Pathway: Amino sugar and nucleotide sugar metabolism - Salmonella enterica subsp. enterica serovar Agona SL483
KEGG pathway sea00520
Organism: Salmonella enterica subsp. enterica serovar Agona SL483 (Prokaryotes > Bacteria > Enterobacteria > Salmonella)
Genes are placed on KEGG's reference pathway by orthology. The organism may not use every step.
Class: Metabolism > Glycan biosynthesis and metabolism

UDP-MurNAc biosynthesis, Fru-6P => UDP-MurNAc (module M00995, complete in this genome):
1. D-Fructose 6-phosphate => D-Glucosamine 6-phosphate. L-Glutamine + D-Fructose 6-phosphate <=> L-Glutamate + D-Glucosamine 6-phosphate (R00768, EC 2.6.1.16). Catalysed by glutamine---fructose-6-phosphate transaminase (isomerizing): glmS (SeAg_B4086).
2. D-Glucosamine 6-phosphate <=> alpha-D-Glucosamine 1-phosphate. alpha-D-Glucosamine 1-phosphate <=> D-Glucosamine 6-phosphate (R02060, EC 5.4.2.10). Catalysed by phosphoglucosamine mutase: glmM (SeAg_B3483).
3. alpha-D-Glucosamine 1-phosphate => N-Acetyl-alpha-D-glucosamine 1-phosphate. Acetyl-CoA + alpha-D-Glucosamine 1-phosphate <=> CoA + N-Acetyl-alpha-D-glucosamine 1-phosphate (R05332, EC 2.3.1.157). Catalysed by bifunctional UDP-N-acetylglucosamine pyrophosphorylase / glucosamine-1-phosphate N-acetyltransferase: glmU (SeAg_B4087).
4. N-Acetyl-alpha-D-glucosamine 1-phosphate => UDP-N-acetyl-alpha-D-glucosamine. UTP + N-Acetyl-alpha-D-glucosamine 1-phosphate <=> Diphosphate + UDP-N-acetyl-alpha-D-glucosamine (R00416, EC 2.7.7.23). Catalysed by bifunctional UDP-N-acetylglucosamine pyrophosphorylase / glucosamine-1-phosphate N-acetyltransferase: glmU.
5. UDP-N-acetyl-alpha-D-glucosamine => UDP-N-acetyl-3-(1-carboxyvinyl)-D-glucosamine. Phosphoenolpyruvate + UDP-N-acetyl-alpha-D-glucosamine <=> UDP-N-acetyl-3-(1-carboxyvinyl)-D-glucosamine + Orthophosphate (R00660, EC 2.5.1.7). Catalysed by UDP-N-acetylglucosamine 1-carboxyvinyltransferase: murA (SeAg_B3497).
6. UDP-N-acetyl-3-(1-carboxyvinyl)-D-glucosamine => UDP-N-acetylmuramate. UDP-N-acetylmuramate + NAD+ <=> UDP-N-acetyl-3-(1-carboxyvinyl)-D-glucosamine + NADH + H+ (R03191, EC 1.3.1.98). Catalysed by UDP-N-acetylmuramate dehydrogenase: murB (SeAg_B4380). Alternatively: UDP-N-acetylmuramate + NADP+ <=> UDP-N-acetyl-3-(1-carboxyvinyl)-D-glucosamine + NADPH + H+ (R03192, EC 1.3.1.98). Catalysed by UDP-N-acetylmuramate dehydrogenase: murB.

UDP-Glc biosynthesis, Glc => UDP-Glc (module M00549, complete in this genome):
1. alpha-D-Glucose => alpha-D-Glucose 6-phosphate. ATP + alpha-D-Glucose <=> ADP + alpha-D-Glucose 6-phosphate (R01786, EC 2.7.1.2). Catalysed by glucokinase: glk (SeAg_B2546).
2. alpha-D-Glucose 6-phosphate <=> D-Glucose 1-phosphate. D-Glucose 1-phosphate <=> alpha-D-Glucose 6-phosphate (R00959, EC 5.4.2.2). Catalysed by phosphoglucomutase: pgm (SeAg_B0745).
3. D-Glucose 1-phosphate <=> UDP-glucose. UTP + D-Glucose 1-phosphate <=> Diphosphate + UDP-glucose (R00289, EC 2.7.7.9). Catalysed by UTP--glucose-1-phosphate uridylyltransferase: galU (SeAg_B1393), galF (SeAg_B2223).

GDP-Man biosynthesis, Fru-6P => GDP-Man (module M01000, complete in this genome):
1. D-Fructose 6-phosphate <=> D-Mannose 6-phosphate. D-Mannose 6-phosphate <=> D-Fructose 6-phosphate (R00772, EC 5.3.1.8). Catalysed by mannose-6-phosphate isomerase: manA (SeAg_B1707).
2. D-Mannose 6-phosphate <=> D-Mannose 1-phosphate (R01818, EC 5.4.2.8). Catalysed by phosphomannomutase: SeAg_B2208, cpsG (SeAg_B2229).
3. D-Mannose 1-phosphate <=> GDP-mannose. GTP + D-Mannose 1-phosphate <=> Diphosphate + GDP-mannose (R00885, EC 2.7.7.13). Catalysed by mannose-1-phosphate guanylyltransferase: SeAg_B2209, cpsB (SeAg_B2230).

UDP-Gal biosynthesis, Gal => UDP-Gal (module M00554, complete in this genome):
1. alpha-D-Galactose => alpha-D-Galactose 1-phosphate. ATP + alpha-D-Galactose <=> ADP + alpha-D-Galactose 1-phosphate (R01092, EC 2.7.1.6). Catalysed by galactokinase: galK (SeAg_B0810).
2. alpha-D-Galactose 1-phosphate <=> UDP-alpha-D-galactose. UDP-glucose + alpha-D-Galactose 1-phosphate <=> D-Glucose 1-phosphate + UDP-alpha-D-galactose (R00955, EC 2.7.7.12). Catalysed by UDPglucose--hexose-1-phosphate uridylyltransferase: galT (SeAg_B0811).

Further reactions:
  1,6-Anhydro-N-acetyl-beta-muramate => N-Acetylmuramic acid 6-phosphate. ATP + 1,6-Anhydro-N-acetyl-beta-muramate + H2O <=> ADP + N-Acetylmuramic acid 6-phosphate (R12755, EC 2.7.1.170). Catalysed by anhydro-N-acetylmuramic acid kinase: anmK (SeAg_B1728).
  UDP-glucose => UDP-glucuronate. UDP-glucose + H2O + 2 NAD+ <=> UDP-glucuronate + 2 NADH + 2 H+ (R00286, EC 1.1.1.22). Catalysed by UDPglucose 6-dehydrogenase: SeAg_B2205.
  N-Acetyl-D-glucosamine => N-Acetyl-D-glucosamine 6-phosphate. ATP + N-Acetyl-D-glucosamine <=> ADP + N-Acetyl-D-glucosamine 6-phosphate (R01201, EC 2.7.1.59). Catalysed by N-acetylglucosamine kinase: nagK (SeAg_B1964).
  UDP-glucose <=> UDP-alpha-D-galactose (R00291, EC 5.1.3.2). Catalysed by UDP-glucose 4-epimerase: galE (SeAg_B0812).
  D-Glucosamine 6-phosphate => D-Fructose 6-phosphate. D-Glucosamine 6-phosphate + H2O <=> D-Fructose 6-phosphate + Ammonia (R00765, EC 3.5.99.6). Catalysed by glucosamine-6-phosphate deaminase: nagB (SeAg_B0731).
  UDP-N-acetyl-alpha-D-glucosamine <=> UDP-N-acetyl-D-mannosamine (R00420, EC 5.1.3.14). Catalysed by UDP-N-acetylglucosamine 2-epimerase (non-hydrolysing): SeAg_B4146.
  N-Acetyl-D-mannosamine => N-Acetyl-D-mannosamine 6-phosphate. ATP + N-Acetyl-D-mannosamine <=> ADP + N-Acetyl-D-mannosamine 6-phosphate (R02705, EC 2.7.1.60). Catalysed by N-acylmannosamine kinase: SeAg_B3527.
  N-Acetyl-D-mannosamine 6-phosphate <=> N-Acetyl-D-glucosamine 6-phosphate. N-Acetyl-D-glucosamine 6-phosphate <=> N-Acetyl-D-mannosamine 6-phosphate (R02087, EC 5.1.3.9). Catalysed by N-acylglucosamine-6-phosphate 2-epimerase: SeAg_B3528.
  N-Acetyl-D-glucosamine 6-phosphate => D-Glucosamine 6-phosphate. N-Acetyl-D-glucosamine 6-phosphate + H2O <=> D-Glucosamine 6-phosphate + Acetate (R02059, EC 3.5.1.25). Catalysed by N-acetylglucosamine-6-phosphate deacetylase: nagA2 (SeAg_B0730).
  N-Acetyl-D-glucosamine => N-Acetyl-D-glucosamine 6-phosphate. Protein N(pi)-phospho-L-histidine + N-Acetyl-D-glucosamine <=> Protein histidine + N-Acetyl-D-glucosamine 6-phosphate (R05199, EC 2.7.1.193). Catalysed by sugar PTS system EIIA component: crr (SeAg_B2578); N-acetylglucosamine PTS system EIICBA or EIICB component: nagE (SeAg_B0732).
  Chitobiose => N-Acetyl-D-glucosamine. Chitobiose + H2O <=> 2 N-Acetyl-D-glucosamine (R00022, EC 3.2.1.52). Catalysed by beta-N-acetylhexosaminidase: nagZ (SeAg_B1976).
  N-Acetylmuramic acid 6-phosphate <=> N-Acetyl-D-glucosamine 6-phosphate. (R)-Lactate + N-Acetyl-D-glucosamine 6-phosphate <=> N-Acetylmuramic acid 6-phosphate + H2O (R08555, EC 4.2.1.126). Catalysed by N-acetylmuramic acid 6-phosphate etherase: murQ (SeAg_B2733).
  N-Acetylmuramate => N-Acetylmuramic acid 6-phosphate. N-Acetylmuramate + Protein N(pi)-phospho-L-histidine <=> N-Acetylmuramic acid 6-phosphate + Protein histidine (R08559, EC 2.7.1.192). Catalysed by sugar PTS system EIIA component: crr.
  alpha-D-Glucose 6-phosphate <=> beta-D-Fructose 6-phosphate (R02740, EC 5.3.1.9). Catalysed by glucose-6-phosphate isomerase: pgi (SeAg_B4478).
  alpha-D-Glucose 6-phosphate <=> D-Fructose 6-phosphate (R13199, EC 5.3.1.9). Catalysed by glucose-6-phosphate isomerase: pgi.
  D-Glucose 1-phosphate <=> ADP-glucose. ATP + D-Glucose 1-phosphate <=> Diphosphate + ADP-glucose (R00948, EC 2.7.7.27). Catalysed by glucose-1-phosphate adenylyltransferase: glgC (SeAg_B3737).
  D-Glucose 1-phosphate <=> CDP-glucose. CTP + D-Glucose 1-phosphate <=> Diphosphate + CDP-glucose (R00956, EC 2.7.7.33). Catalysed by glucose-1-phosphate cytidylyltransferase: rfbF (SeAg_B2217).
  D-Glucose 1-phosphate => dTDP-glucose. dTTP + D-Glucose 1-phosphate <=> Diphosphate + dTDP-glucose (R02328, EC 2.7.7.24). Catalysed by glucose-1-phosphate thymidylyltransferase: rfbA (SeAg_B2220).
  D-Mannose => D-Mannose 6-phosphate. Protein N(pi)-phospho-L-histidine + D-Mannose <=> Protein histidine + D-Mannose 6-phosphate (R02630, EC 2.7.1.191). Catalysed by mannose PTS system EIIAB component: manX (SeAg_B1302); mannose PTS system EIIC component: manY (SeAg_B1301); mannose PTS system EIID component: manZ (SeAg_B1300), SeAg_B4592.
  D-Fructose => D-Fructose 6-phosphate. ATP + D-Fructose <=> ADP + D-Fructose 6-phosphate (R00760, EC 2.7.1.4). Catalysed by fructokinase: SeAg_B0430.
  D-Glucose => alpha-D-Glucose 6-phosphate. Protein N(pi)-phospho-L-histidine + D-Glucose <=> Protein histidine + alpha-D-Glucose 6-phosphate (R02738, EC 2.7.1.199). Catalysed by sugar PTS system EIIA component: crr; glucose PTS system EIICB or EIICBA component: ptsG (SeAg_B1982).

Modules complete in this genome:
  UDP-Glc biosynthesis, Glc => UDP-Glc (M00549)
  UDP-Gal biosynthesis, Gal => UDP-Gal (M00554)
  UDP-GlcNAc biosynthesis, prokaryotes, Fru-6P => UDP-GlcNAc (M00909)
  UDP-MurNAc biosynthesis, Fru-6P => UDP-MurNAc (M00995)
  GDP-Man biosynthesis, Fru-6P => GDP-Man (M01000)
